2-Oxocarboxylic acid metabolism - Acetobacterium carbinolicum
KEGG pathway acag01210
Organism: Acetobacterium carbinolicum (Prokaryotes > Bacteria > Clostridia > Acetobacterium)
Projected from a reference pathway through KEGG orthologs, so not all of it need apply to this organism.
Only part of this genome's gene assignments is listed here.
Class: Pathway map

2-Oxocarboxylic acids, also called 2-oxo acids and alpha-keto acids, are the most elementary set of metabolites that includes pyruvate (2-oxopropanoate), 2-oxobutanoate, oxaloacetate (2-oxosuccinate) and 2-oxoglutarate. This diagram illustrates the architecture of chain extension and modification reaction modules for 2-oxocarboxylic acids. The chain extension module RM001 is a tricarboxylic pathway where acetyl-CoA derived carbon is used to extend the chain length by one. The chain modification modules RM002 (including RM032) and RM033, together with a reductive amination step (RC00006 or RC00036), generate basic and branched-chain amino acids, respectively. The modification module RM030 is used in the biosynthesis of glucosinolates, a class of plant secondary metabolites, for conversion to oxime followed by addition of thio-glucose moiety. Furthermore, the chain extension from 2-oxoadipate to 2-oxosuberate is followed by coenzyme B biosynthesis in methonogenic archaea.

Reactions
* N-Acetyl-L-glutamate => N-Acetyl-L-glutamate 5-phosphate. ATP + N-Acetyl-L-glutamate <=> ADP + N-Acetyl-L-glutamate 5-phosphate (R02649, EC 2.7.2.8). Catalysed by acetylglutamate kinase: argB (ACIZ62_12695).
* 3-Methyl-2-oxobutanoic acid + Acetyl-CoA => alpha-Isopropylmalate. alpha-Isopropylmalate + CoA <=> Acetyl-CoA + 3-Methyl-2-oxobutanoic acid + H2O (R01213, EC 2.3.3.13). Catalysed by 2-isopropylmalate synthase: cimA (ACIZ62_12490).
